cellulose degradation II (fungi) in an organism or community that the file does not name
Subsystem of filtered-Reactions.tbl (DriesClose/Validation-PaRMMoSaHN), a genome-scale metabolic model of an organism or community that the file does not name. It holds 16 reactions and 9 genes.

1. cellobiose glucohydrolase (rxn00020_c0), EC 3.2.1.21
   H2O + CELB → 2 beta-D-Glucose  (cytosol)
   Genes: EABAIN_01065 or EABAIN_02290 or EABAIN_04415 or EABAIN_07255 or EABAIN_07515 or EABAIN_07675 or EABAIN_09015 or EABAIN_12540

2. cellobiose glucohydrolase (rxn00222_c0), EC 3.2.1.21
   H2O + CELB → 2 D-Glucose  (cytosol)
   Genes: EABAIN_01065 or EABAIN_02290 or EABAIN_04415 or EABAIN_07255 or EABAIN_07515 or EABAIN_07675 or EABAIN_09015 or EABAIN_12540

3. beta-glucosidase (methyl-alpha-D-glucoside) (rxn09978_c0), EC 3.2.1.21
   H2O + alpha-Methyl-D-glucoside ⇌ D-Glucose + Methanol  (cytosol)
   Genes: EABAIN_01065 or EABAIN_02290 or EABAIN_04415 or EABAIN_07255 or EABAIN_07515 or EABAIN_07675 or EABAIN_09015 or EABAIN_12540

4. beta-glucosidase (rxn09979_c0), EC 3.2.1.21
   H2O + beta-Methylglucoside ⇌ D-Glucose + Methanol  (cytosol)
   Genes: EABAIN_01065 or EABAIN_02290 or EABAIN_04415 or EABAIN_07255 or EABAIN_07515 or EABAIN_07675 or EABAIN_09015 or EABAIN_12540

5. beta-D-Glucosyl-2-coumarinate glucohydrolase (rxn03402_c0), EC 3.2.1.21
   H2O + beta-D-Glucosyl-2-coumarinate → D-Glucose + 2-Coumarinate  (cytosol)
   Genes: EABAIN_01065 or EABAIN_02290 or EABAIN_04415 or EABAIN_07255 or EABAIN_07515 or EABAIN_07675 or EABAIN_09015 or EABAIN_12540

6. D-Glucoside glucohydrolase (rxn06403_c0), EC 3.2.1.21
   H2O + D-Glucoside → D-Glucose + ROH  (cytosol)
   Genes: EABAIN_01065 or EABAIN_02290 or EABAIN_04415 or EABAIN_07255 or EABAIN_07515 or EABAIN_07675 or EABAIN_09015 or EABAIN_12540

7. Cyanoglycoside glucohydrolase (rxn06823_c0), EC 3.2.1.21
   H2O + Cyanoglycoside → D-Glucose + Cyanohydrin  (cytosol)
   Genes: EABAIN_01065 or EABAIN_02290 or EABAIN_04415 or EABAIN_07255 or EABAIN_07515 or EABAIN_07675 or EABAIN_09015 or EABAIN_12540

8. cellobiose glucohydrolase (rxn15007_c0), EC 3.2.1.21
   H2O + beta-Cellobiose → 2 beta-D-Glucose  (cytosol)
   Genes: EABAIN_01065 or EABAIN_02290 or EABAIN_04415 or EABAIN_07255 or EABAIN_07515 or EABAIN_07675 or EABAIN_09015 or EABAIN_12540

9. cellobiose glucohydrolase (rxn15033_c0), EC 3.2.1.21
   H2O + alpha-Cellobiose → 2 ALPHA-D-GLUCOSE  (cytosol)
   Genes: EABAIN_01065 or EABAIN_02290 or EABAIN_04415 or EABAIN_07255 or EABAIN_07515 or EABAIN_07675 or EABAIN_09015 or EABAIN_12540

10. Cyanoglycoside glucohydrolase (rxn15501_c0), EC 3.2.1.21
   H2O + Cyanoglycoside → beta-D-Glucose + Cyanohydrin  (cytosol)
   Genes: EABAIN_01065 or EABAIN_02290 or EABAIN_04415 or EABAIN_07255 or EABAIN_07515 or EABAIN_07675 or EABAIN_09015 or EABAIN_12540

11. Cyanoglycoside glucohydrolase (rxn15502_c0), EC 3.2.1.21
   H2O + Cyanoglycoside → Cyanohydrin + ALPHA-D-GLUCOSE  (cytosol)
   Genes: EABAIN_01065 or EABAIN_02290 or EABAIN_04415 or EABAIN_07255 or EABAIN_07515 or EABAIN_07675 or EABAIN_09015 or EABAIN_12540

12. beta-D-Glucosyl-2-coumarinate glucohydrolase (rxn15505_c0), EC 3.2.1.21
   H2O + beta-D-Glucosyl-2-coumarinate → beta-D-Glucose + 2-Coumarinate  (cytosol)
   Genes: EABAIN_01065 or EABAIN_02290 or EABAIN_04415 or EABAIN_07255 or EABAIN_07515 or EABAIN_07675 or EABAIN_09015 or EABAIN_12540

13. beta-D-Glucosyl-2-coumarinate glucohydrolase (rxn15506_c0), EC 3.2.1.21
   H2O + beta-D-Glucosyl-2-coumarinate → 2-Coumarinate + ALPHA-D-GLUCOSE  (cytosol)
   Genes: EABAIN_01065 or EABAIN_02290 or EABAIN_04415 or EABAIN_07255 or EABAIN_07515 or EABAIN_07675 or EABAIN_09015 or EABAIN_12540

14. 1,4-beta-D-Glucan glucohydrolase (rxn15575_c0), EC 3.2.1.21
   H2O + Cellulose → beta-D-Glucose  (cytosol)
   Genes: EABAIN_01065 or EABAIN_02290 or EABAIN_04415 or EABAIN_07255 or EABAIN_07515 or EABAIN_07675 or EABAIN_09015 or EABAIN_12540

15. Exo-cellobiohydrolase (rxn90111_c0), EC 3.2.1.91
   H2O + Cellotetraose → 2 CELB  (extracellular space)
   Genes: EABAIN_01065 or EABAIN_02290 or EABAIN_02920 or EABAIN_04415 or EABAIN_07255 or EABAIN_07515 or EABAIN_07675 or EABAIN_09015 or EABAIN_12540

16. Extracellular cellulose degradation (rxn90112_c0), EC 3.2.1.21
   499 H2O + Cellulose-e0 → 500 D-Glucose  (extracellular space)
   Genes: EABAIN_01065 or EABAIN_02290 or EABAIN_04415 or EABAIN_07255 or EABAIN_07515 or EABAIN_07675 or EABAIN_09015 or EABAIN_12540

Genes: EABAIN_01065, EABAIN_02290, EABAIN_04415, EABAIN_07255, EABAIN_07515, EABAIN_07675, EABAIN_09015, EABAIN_12540, EABAIN_02920